AGORA 1.03 Peptoniphilus harei ACS-146-V-Sch2b: Vitamin B12 metabolism
Organism: Peptoniphilus harei ACS-146-V-Sch2b
6 reactions and 1 gene.

1. Cobinamide adenyltransferase, EC 2.5.1.17
   ATP + Cobinamide + H+ <-> Adenosyl cobinamide + triphosphate(5-)  (cytosol)
   Genes: unknown gene

2. Adenosyl cobinamide kinase, EC 2.7.1.156
   Adenosyl cobinamide + ATP -> Adenosyl cobinamide phosphate + ADP + H+  (cytosol)
   Genes: unknown gene

3. Adenosyl cobinamide phosphate guanyltransferase, EC 2.7.7.62
   Adenosyl cobinamide phosphate + GTP + H+ -> Adenosine-GDP-cobinamide + Diphosphate  (cytosol)
   Genes: unknown gene

4. Adenosylcobalamin 5-phosphate synthase, EC 2.7.8.26
   Adenosine-GDP-cobinamide + N1-(alpha-D-ribosyl)-5,6-dimethylbenzimidazole -> Adenosylcobalamin + GMP + H+  (cytosol)
   Genes: unknown gene

5. alpha-ribazole 5-phosphate phosphatase, EC 3.1.3.73
   N1-(5-Phospho-alpha-D-ribosyl)-5,6-dimethylbenzimidazole + H2O -> phosphate + N1-(alpha-D-ribosyl)-5,6-dimethylbenzimidazole  (cytosol)
   Genes: unknown gene

6. threonine-phosphate decarboxylase
   H+ + L-Threonine O-3-phosphate -> D-1-Aminopropan-2-ol O-phosphate + CO2  (cytosol)
   Genes: g.3675.peg.810